One subsystem of 45254.7 (emmamglass/ProbioticsAndWomensHealth), a genome-scale metabolic model of Indolivaga capnocytophagoides: 6 reactions and 22 genes.
The model file names no subsystems; reactions are grouped by the subsystem or pathway that their identifiers have in BiGG, VMH, KEGG or MetaCyc, so a group may be only a fragment of its pathway.
The model names genes by KEGG entries, such as mgro:FZ046_18450. These are probably homologs, not this organism's own genes.

- Selenite + 3 NADPH + 4 H+ <=> Selenide + 3 H2O + 3 NADP in the cytosol. Hydrogen selenide:NADP+ oxidoreductase (EC 1.8.1.-, 1.8.1.9), encoded by mgro:FZ046_18450 or dys:G7050_05585 or mkn:MKAN_27165 or tfa:BW733_11380 or ahm:TL08_15550 or mtu:Rv1471 or myn:MyAD_13165.
- Methylselenic acid + 2 NADPH + 3 H+ <=> Methaneselenol + 2 H2O + 2 NADP in the cytosol. methaneselenol:NADP+ oxidoreductase (EC 1.8.1.9), encoded by mgro:FZ046_18450 or dys:G7050_05585 or mkn:MKAN_27165 or tfa:BW733_11380 or ahm:TL08_15550 or mtu:Rv1471 or myn:MyAD_13165.
- Selenomethionine + H2O <=> Methaneselenol + NH3 + 2-Oxobutyrate in the cytosol. Selenomethionine methanethiol-lyase (deaminating) (EC 4.4.1.1, 4.4.1.11), encoded by cbi:CLJ_B0032.
- Selenate + ATP <=> PPi + Adenylylselenate in the cytosol. ATP:selenate adenylyltransferase (EC 2.7.7.4), encoded by kna:B0W47_02390 or cdq:BOQ54_18705 or aps:CFPG_280 or rpx:Rpdx1_0803 or aol:S58_11700 or cwo:Cwoe_5536 or gpo:GPOL_c14190 or cad:Curi_c25190 or ppn:Palpr_2547.
- Selenocystathionine + H2O <=> Selenohomocysteine + NH3 + Pyruvate in the cytosol. Selenocystathionine L-homocysteine-lyase (deaminating) (EC 4.4.1.8), encoded by fno:Fnod_0217 or dys:G7050_15230.
- 5-Methyltetrahydropteroyltri-L-glutamate + Selenohomocysteine <=> Tetrahydropteroyltri-L-glutamate + Selenomethionine in the cytosol. 5-methyltetrahydropteroyltri-L-glutamate:L-selenohomocysteine Se-methyltransferase (EC 2.1.1.13, 2.1.1.14), encoded by dys:G7050_03855 or daa:AKL17_2636 or dmi:Desmer_0589.

Subsystem: Selenocompound metabolism